One subsystem of GCA_000742135.1 (dienerlab/2026_strain_course), a genome-scale metabolic model of an organism or community that the file does not name: 3 reactions and 3 genes.

reaction | equation | compartment | EC | gene rule | PMID
D-mannose-6-phosphate aldose-ketose-isomerase | D-mannose-6-phosphate <=> D-fructose-6-phosphate | cytosol | 5.3.1.8 | KN046818_1_1966 or KN046818_1_4100 | -
D-Mannose 6-phosphate 1,6-phosphomutase | D-mannose-6-phosphate <=> D-Mannose1-phosphate | cytosol | 5.4.2.8 | KN046818_1_4101 | -
D-mannose-6-phosphate aldose-ketose-isomerase | D-mannose-6-phosphate <=> 6-O-phosphonato-beta-D-fructofuranose | cytosol | 5.3.1.8 | KN046818_1_1966 or KN046818_1_4100 | -

Subsystem: beta-1,4-D-mannosyl-N-acetyl-D-glucosamine degradation